One subsystem of SRR9220772.asm1 (Gibbons-Lab/2021_microbiome_course_data), a genome-scale metabolic model of an organism or community that the file does not name: 12 reactions and 11 genes.
The model file names no subsystems; reactions are grouped by the subsystem or pathway that their identifiers have in BiGG, VMH, KEGG or MetaCyc, so a group may be only a fragment of its pathway.

- Cellobiose + H2O ⇌ 2 D-Glucose in the cytosol. Beta-glucosidase (EC 3.2.1.21, 3.2.1.74), encoded by k141_11_120 or k141_11_124.
- H2O + Maltose 6'-phosphate ⇌ D-Glucose 6-phosphate + D-Glucose in the cytosol. Maltose 6  phosphate glucosidase (EC 3.2.1.122), no gene assigned.
- H2O + Sucrose 6-phosphate → Beta-D-fructose + D-Glucose 6-phosphate in the cytosol. FFSD_2, encoded by k141_11_166.
- ATP + Maltose ⇌ ADP + H+ + Alpha-maltose 1-phosphate in the cytosol. RXN-12960, encoded by k141_11_6.
- 2 Alpha-maltose 1-phosphate → Glycogen 4 units linear glucan + 2 Phosphate in the cytosol. Maltosyltransferase  4 units specific, encoded by k141_10_92.
- Glycogen 4 units linear glucan → Branching glycogen 4 units in the cytosol. 1 4 alpha glucan branching enzyme  glyg4n   bglyg4n, encoded by k141_18_318.
- Branching glycogen 4 units → Glycogen 4 units linear glucan in the cytosol. Glycogen debranching enzyme  bglyg4n   glyg4n, encoded by k141_18_289.
- Branching glycogen 4 units + H2O → Maltotetraose in the cytosol. Isoamylase, encoded by k141_18_289.
- H2O + Maltose → 2 D-Glucose in the cytosol. Alpha glucosidase (EC 3.2.1.20), encoded by k141_11_43 or k141_11_6 or k141_22_9.
- Maltose + Phosphate → Beta D Glucose 1 phosphate + D-Glucose in the cytosol. Maltose phosphorylase (EC 2.4.1.8), no gene assigned.
- Beta D Glucose 1 phosphate → D-Glucose 6-phosphate in the cytosol. PGMT_2, encoded by k141_16_24.
- Maltose + Phosphate → H2O + Maltose 6'-phosphate in the cytosol. MNXR86162, encoded by k141_7_51.

Subsystem: Starch and sucrose metabolism